Organism: Bos taurus
Category: Metabolite Pathway / Metabolic
Propagated by homology from SMP0034470

Description
A triglyceride (TG, triacylglycerol, TAG, or triacylglyceride) is an ester derived from glycerol and three fatty acids. Triglycerides are the main constituents of body fat in humans and other animals, as well as vegetable fat. They are also present in the blood to enable the bidirectional transference of adipose fat and blood glucose from the liver, and are a major component of human skin oils. (Wikipedia) De novo biosynthesis of triglycerides is also known as the phosphatidic acid pathway, and it is mainly associated with the liver and adipose tissue. All membrane-localized enzymes are coloured dark green in the image. First, dihydroxyacetone phosphate (or glycerone phosphate) from glycolysis is used by the cytosolic enzyme glycerol-3-phosphate dehydrogenase [NAD(+)] to synthesize sn-glycerol 3-phosphate. Second, the mitochondrial outer membrane enzyme glycerol-3-phosphate acyltransferase esterifies an acyl-group to the sn-1 position of sn-glycerol 3-phosphate to form 1-acyl-sn-glycerol 3-phosphate (lysophosphatidic acid or LPA). The next three steps are localized to the endoplasmic reticulum membrane. The enzyme 1-acyl-sn-glycerol-3-phosphate acyltransferase converts LPA into phosphatidic acid (1,2-diacyl-sn-glycerol 3-phosphate) by esterifying an acyl-group to the sn-2 position of the glycerol backbone. Next, magnesium-dependent phosphatidate phosphatase catalyzes the conversion of phosphatidic acid into diacylglycerol. Last, the enzyme diacylglycerol O-acyltransferase synthesizes triacylglycerol from diacylglycerol and a fatty acyl-CoA.

Proteins
Glycerol-3-phosphate dehydrogenase [NAD(+)], cytoplasmic (GPD1, Q5EA88)

Metabolites
Coenzyme A; DG(20:1(11Z)/20:3(8Z,11Z,14Z)/0:0); Dihomo-γ-Linolenoyl-CoA; Dihydroxyacetone phosphate; Glycerol 3-phosphate; Gondoyl-CoA; Hydrogen Ion; LysoPA(20:1(11Z)/0:0); NAD; NADH; PA(20:1(11Z)/20:3(8Z,11Z,14Z)); Phosphate; TG(20:1(11Z)/20:3(8Z,11Z,14Z)/20:1(11Z)); Water

Reactions among these elements
1. Dihydroxyacetone phosphate + NADH => Glycerol 3-phosphate + NAD; catalysed by Glycerol-3-phosphate dehydrogenase [NAD(+)], cytoplasmic (GPD1)
2. Gondoyl-CoA + Glycerol 3-phosphate => Coenzyme A + LysoPA(20:1(11Z)/0:0); catalysed by Glycerol-3-phosphate acyltransferase (GNPAT)
3. LysoPA(20:1(11Z)/0:0) + Dihomo-γ-Linolenoyl-CoA => Coenzyme A + PA(20:1(11Z)/20:3(8Z,11Z,14Z)); catalysed by 1-Acyl-sn-glycerol-3-phosphate acyltransferase (AGPAT1)
4. PA(20:1(11Z)/20:3(8Z,11Z,14Z)) + Water => DG(20:1(11Z)/20:3(8Z,11Z,14Z)/0:0) + Phosphate; catalysed by Phosphatidate phosphatase
5. DG(20:1(11Z)/20:3(8Z,11Z,14Z)/0:0) + Gondoyl-CoA => TG(20:1(11Z)/20:3(8Z,11Z,14Z)/20:1(11Z)) + Coenzyme A; catalysed by Diacylglycerol O-acyltransferase

References
PMID 16305752, PMID 16276094, PMID 11860120, PMID 19393038, PMID 11827942, PMID 12077321

Pathway: De Novo Triacylglycerol Biosynthesis TG(20:1(11Z)/20:3(8Z,11Z,14Z)/20:1(11Z)) (SMP0160131)